Cardiolipin Biosynthesis CL(14:1(9Z)/18:0/18:1(11Z)/22:0) (PW011283)

Organism: Saccharomyces cerevisiae S288C
Source: YMDB

Proteins
Probable 1-acyl-sn-glycerol-3-phosphate acyltransferase (SLC1, YDL052C, P33333); Glycerol-3-phosphate O-acyltransferase 1 (GPT1, YBL011W, P32784); Glycerol-3-phosphate O-acyltransferase 2 (GPT2, YKR067W, P36148); Lysophospholipid acyltransferase (ALE1, YOR175C, Q08548); CDP-diacylglycerol--glycerol-3-phosphate 3-phosphatidyltransferase (PGS1, YCL004W, P25578); Phosphatidate cytidylyltransferase (CDS1, YBR029C, P38221); Cardiolipin synthase (CRD1, YDL142C, Q07560); Lipase 5 (TGL5, YOR081C, Q12043); Lipase 4 (TGL4, YKR089C, P36165); Phosphatidylglycerophosphatase GEP4, mitochondrial (GEP4, YHR100C, P38812); Taz1p (N1NWI7); Cld1p (N1P9W4); Mitochondrial distribution and morphology protein 35 (MDM35, YKL053C-A, O60200); Mitochondrial distribution and morphology protein 10 (MDM10, YAL010C, P18409); Maintenance of mitochondrial morphology protein 1 (MMM1, YLL006W, P41800); Mitochondrial distribution and morphology protein 34 (MDM34, YGL219C, P53083); Phosphatidate cytidylyltransferase, mitochondrial (TAM41, YGR046W, P53230); Protein UPS1, mitochondrial (UPS1, YLR193C, Q05776); Lysophosphatidic acid:oleoyl-CoA acyltransferase 1 (LOA1, YPR139C, Q06508); Mitochondrial distribution and morphology protein 12 (MDM12, YOL009C, Q92328)

Metabolites
Coenzyme A; Glycerol 3-phosphate; Pyrophosphate; LPA(16:0/0:0); Cytidine triphosphate; Palmityl-CoA; Dihydroxyacetone phosphate; Cytidine monophosphate; NADPH; NADP; hexadec-2-enoyl-CoA; palmitoyl-CoA; hydron; water; phosphate; PA(16:0/16:1(9Z)); CL(14:1(9Z)/18:0/18:1(11Z)/22:0); 1-MLCL(0:0/16:0/16:0/16:0); 2-MLCL(16:0/16:0/16:0/0:0); CDP-DG(14:1(9Z)/18:0); CDP-DG(18:1(11Z)/22:0); PA(14:1(9Z)/18:0); PGP(14:1(9Z)/18:0); PG(14:1(9Z)/18:0); Glycerone phosphate

Reactions of these enzymes among the pathway's metabolites
1. PA(14:1(9Z)/18:0) + Hydrogen Ion + Cytidine triphosphate => Pyrophosphate + CDP-DG(14:1(9Z)/18:0); enzyme: Phosphatidate cytidylyltransferase (CDS1), Phosphatidate cytidylyltransferase, mitochondrial (TAM41)
2. CDP-DG(14:1(9Z)/18:0) + Glycerol 3-phosphate => PGP(14:1(9Z)/18:0) + Hydrogen Ion + Cytidine monophosphate; enzyme: CDP-diacylglycerol--glycerol-3-phosphate 3-phosphatidyltransferase (PGS1)
3. PGP(14:1(9Z)/18:0) + Water => Phosphate + PG(14:1(9Z)/18:0); enzyme: Phosphatidylglycerophosphatase GEP4, mitochondrial (GEP4)
4. PG(14:1(9Z)/18:0) + CDP-DG(18:1(11Z)/22:0) => Cytidine monophosphate + Hydrogen Ion + CL(14:1(9Z)/18:0/18:1(11Z)/22:0); enzyme: Cardiolipin synthase (CRD1)
5. CL(14:1(9Z)/18:0/18:1(11Z)/22:0) => 1-MLCL(0:0/16:0/16:0/16:0); enzyme: Cld1p (N1P9W4)
6. 2-MLCL(16:0/16:0/16:0/0:0) => CL(14:1(9Z)/18:0/18:1(11Z)/22:0); enzyme: Taz1p (N1NWI7)